# Glycine, serine and threonine metabolism - Klebsiella pneumoniae subsp. pneumoniae KPNIH32
KEGG pathway kpg00260
Organism: Klebsiella pneumoniae subsp. pneumoniae KPNIH32 (Prokaryotes > Bacteria > Enterobacteria > Klebsiella)
Derived from the reference map by orthology, which does not show that the pathway is active here.
Class: Metabolism > Amino acid metabolism

## Threonine biosynthesis, aspartate => homoserine => threonine (module M00018, complete in this genome)
(1) L-Aspartate => 4-Phospho-L-aspartate. ATP + L-Aspartate <=> ADP + 4-Phospho-L-aspartate (R00480, EC 2.7.2.4). Catalysed by aspartate kinase: KPNIH32_01380; bifunctional aspartokinase / homoserine dehydrogenase 1: thrA (KPNIH32_03825); bifunctional aspartokinase / homoserine dehydrogenase 2: metL (KPNIH32_00455).
(2) 4-Phospho-L-aspartate => L-Aspartate 4-semialdehyde. L-Aspartate 4-semialdehyde + Orthophosphate + NADP+ <=> 4-Phospho-L-aspartate + NADPH + H+ (R02291, EC 1.2.1.11). Catalysed by aspartate-semialdehyde dehydrogenase: KPNIH32_13860, KPNIH32_25840.
(3) L-Aspartate 4-semialdehyde <=> L-Homoserine. L-Homoserine + NAD+ <=> L-Aspartate 4-semialdehyde + NADH + H+ (R01773, EC 1.1.1.3). Catalysed by bifunctional aspartokinase / homoserine dehydrogenase 1: thrA; bifunctional aspartokinase / homoserine dehydrogenase 2: metL. Alternatively: L-Homoserine + NADP+ <=> L-Aspartate 4-semialdehyde + NADPH + H+ (R01775, EC 1.1.1.3). Catalysed by bifunctional aspartokinase / homoserine dehydrogenase 1: thrA; bifunctional aspartokinase / homoserine dehydrogenase 2: metL.
(4) L-Homoserine => O-Phospho-L-homoserine. ATP + L-Homoserine <=> ADP + O-Phospho-L-homoserine (R01771, EC 2.7.1.39). Catalysed by homoserine kinase: KPNIH32_03830.
(5) O-Phospho-L-homoserine => L-Threonine. O-Phospho-L-homoserine + H2O <=> L-Threonine + Orthophosphate (R01466, EC 4.2.3.1). Catalysed by threonine synthase: KPNIH32_03835.

## Serine biosynthesis, glycerate-3P => serine (module M00020, complete in this genome)
(1) 3-Phospho-D-glycerate <=> 3-Phosphonooxypyruvate. 3-Phospho-D-glycerate + NAD+ <=> 3-Phosphonooxypyruvate + NADH + H+ (R01513, EC 1.1.1.95). Catalysed by D-3-phosphoglycerate dehydrogenase / 2-oxoglutarate reductase: KPNIH32_05225, KPNIH32_07665, KPNIH32_23075.
(2) 3-Phosphonooxypyruvate <=> O-Phospho-L-serine. O-Phospho-L-serine + 2-Oxoglutarate <=> 3-Phosphonooxypyruvate + L-Glutamate (R04173, EC 2.6.1.52). Catalysed by phosphoserine aminotransferase: KPNIH32_09450.
(3) O-Phospho-L-serine => L-Serine. O-Phospho-L-serine + H2O <=> L-Serine + Orthophosphate (R00582, EC 3.1.3.3). Catalysed by phosphoserine phosphatase: serB (KPNIH32_03745).

## Betaine biosynthesis, choline => betaine (module M00555, complete in this genome)
(1) Choline => Betaine aldehyde. Choline + Acceptor <=> Betaine aldehyde + Reduced acceptor (R01025, EC 1.1.99.1). Catalysed by choline dehydrogenase: KPNIH32_07390.
(2) Betaine aldehyde => Betaine. Betaine aldehyde + NAD+ + H2O <=> Betaine + NADH + 2 H+ (R02565, EC 1.2.1.8). Catalysed by betaine-aldehyde dehydrogenase: KPNIH32_07395. Alternatively: Betaine aldehyde + NADP+ + H2O <=> Betaine + NADPH + 2 H+ (R02566, EC 1.2.1.8). Catalysed by betaine-aldehyde dehydrogenase: KPNIH32_07395.

## Glycine cleavage system (module M00621, complete in this genome)
(1) Glycine + Lipoylprotein <=> [Protein]-S8-aminomethyldihydrolipoyllysine + CO2 (R03425, EC 1.4.4.2). Catalysed by glycine cleavage system P protein (glycine dehydrogenase): KPNIH32_23030.
(2) [Protein]-S8-aminomethyldihydrolipoyllysine + Tetrahydrofolate <=> Dihydrolipoylprotein + 5,10-Methylenetetrahydrofolate + Ammonia (R04125, EC 2.1.2.10). Catalysed by glycine cleavage system T protein (aminomethyltransferase): gcvT (KPNIH32_23040).
(3) Dihydrolipoylprotein => Lipoylprotein. Dihydrolipoylprotein + NAD+ <=> Lipoylprotein + NADH + H+ (R03815, EC 1.8.1.4). Catalysed by dihydrolipoyl dehydrogenase: KPNIH32_04460, KPNIH32_05255.
(4) From the substrate of step 2: Glycine + Tetrahydrofolate => Ammonia + 5,10-Methylenetetrahydrofolate. Glycine + Tetrahydrofolate + NAD+ <=> 5,10-Methylenetetrahydrofolate + Ammonia + CO2 + NADH + H+ (R01221, EC 1.4.1.27). Catalysed by glycine cleavage system P protein (glycine dehydrogenase): KPNIH32_23030; dihydrolipoyl dehydrogenase: KPNIH32_04460, KPNIH32_05255; glycine cleavage system T protein (aminomethyltransferase): gcvT; glycine cleavage system H protein: KPNIH32_23035.

## Cysteine biosynthesis, homocysteine + serine => cysteine (module M00338, complete in this genome)
(1) L-Serine + L-Homocysteine => L-Cystathionine. L-Serine + L-Homocysteine <=> L-Cystathionine + H2O (R01290, EC 4.2.1.22). Catalysed by cystathionine beta-synthase: KPNIH32_23700.
(2) L-Cystathionine <=> L-Cysteine. L-Cystathionine + H2O <=> L-Cysteine + Ammonia + 2-Oxobutanoate (R01001, EC 4.4.1.1). Catalysed by cystathionine gamma-lyase: KPNIH32_23705.

## Further reactions
  L-Aspartate 4-semialdehyde => L-2,4-Diaminobutanoate. L-Glutamate + L-Aspartate 4-semialdehyde <=> 2-Oxoglutarate + L-2,4-Diaminobutanoate (R06977, EC 2.6.1.76). Catalysed by diaminobutyrate-2-oxoglutarate transaminase: KPNIH32_14050.
  Glycine <=> L-Serine. 5,10-Methylenetetrahydrofolate + Glycine + H2O <=> Tetrahydrofolate + L-Serine (R00945, EC 2.1.2.1). Catalysed by glycine hydroxymethyltransferase: KPNIH32_20545.
  L-Serine => Pyruvate. L-Serine <=> Pyruvate + Ammonia (R00220, EC 4.3.1.17, 4.3.1.19). Catalysed by L-serine dehydratase: KPNIH32_16840, KPNIH32_22055; threonine dehydratase: KPNIH32_00645, KPNIH32_16645.
  L-2,4-Diaminobutanoate => 1,3-Diaminopropane. L-2,4-Diaminobutanoate <=> 1,3-Diaminopropane + CO2 (R07650, EC 4.1.1.86). Catalysed by L-2,4-diaminobutyrate decarboxylase: KPNIH32_14055.
  L-Threonine <=> Glycine. L-Threonine <=> Glycine + Acetaldehyde (R00751, EC 4.1.2.48). Catalysed by threonine aldolase: KPNIH32_09280.
  Glycine <=> L-2-Amino-3-oxobutanoic acid. Acetyl-CoA + Glycine <=> CoA + L-2-Amino-3-oxobutanoic acid (R00371, EC 2.3.1.29). Catalysed by glycine C-acetyltransferase: KPNIH32_26695.
  Aminoacetone => Methylglyoxal. Aminoacetone + H2O + Oxygen <=> Methylglyoxal + Ammonia + Hydrogen peroxide (R02529, EC 1.4.3.21). Catalysed by primary-amine oxidase: tynA (KPNIH32_12145).
  Glycine <=> L-Allothreonine. L-Allothreonine <=> Glycine + Acetaldehyde (R06171, EC 4.1.2.48). Catalysed by threonine aldolase: KPNIH32_09280.
  L-Allothreonine => L-2-Amino-3-oxobutanoic acid. L-Allothreonine + NADP+ <=> L-2-Amino-3-oxobutanoic acid + NADPH + H+ (R10851, EC 1.1.1.381). Catalysed by 3-hydroxy acid dehydrogenase / malonic semialdehyde reductase: KPNIH32_12805.
  L-Threonine => 2-Oxobutanoate. L-Threonine <=> 2-Oxobutanoate + Ammonia (R00996, EC 4.3.1.19). Catalysed by threonine dehydratase: KPNIH32_00645, KPNIH32_16645.
  L-Threonine => L-2-Amino-3-oxobutanoic acid. L-Threonine + NAD+ <=> L-2-Amino-3-oxobutanoic acid + NADH + H+ (R01465, EC 1.1.1.103). Catalysed by threonine 3-dehydrogenase: tdh (KPNIH32_26690).
  L-Serine <=> D-Serine (R00589, EC 5.1.1.10). Catalysed by amino-acid racemase: KPNIH32_22585.
  D-Serine <=> Pyruvate. D-Serine <=> Pyruvate + Ammonia (R00221, EC 4.3.1.18). Catalysed by D-serine dehydratase: KPNIH32_27335.
  L-Serine => L-Cysteine. L-Serine + Hydrogen sulfide <=> L-Cysteine + H2O (R00891, EC 4.2.1.22). Catalysed by cystathionine beta-synthase: KPNIH32_23700.
  L-Serine => Phosphatidylserine. CDP-diacylglycerol + L-Serine <=> CMP + Phosphatidylserine (R01800, EC 2.7.8.8). Catalysed by CDP-diacylglycerol---serine O-phosphatidyltransferase: pssA (KPNIH32_20715).
  L-Serine => L-Tryptophan. L-Serine + Indoleglycerol phosphate <=> L-Tryptophan + D-Glyceraldehyde 3-phosphate + H2O (R02722, EC 4.2.1.20). Catalysed by tryptophan synthase alpha chain: KPNIH32_11100; tryptophan synthase beta chain: KPNIH32_11105.
  D-Glycerate <=> Hydroxypyruvate. D-Glycerate + NAD+ <=> Hydroxypyruvate + NADH + H+ (R01388, EC 1.1.1.81). Catalysed by glyoxylate/hydroxypyruvate/2-ketogluconate reductase: KPNIH32_26460; glyoxylate/hydroxypyruvate reductase: ghrA (KPNIH32_10015), KPNIH32_21200.
  D-Glycerate <=> Hydroxypyruvate. D-Glycerate + NADP+ <=> Hydroxypyruvate + NADPH + H+ (R01392, EC 1.1.1.79, 1.1.1.81). Catalysed by glyoxylate/hydroxypyruvate/2-ketogluconate reductase: KPNIH32_26460; glyoxylate/hydroxypyruvate reductase: ghrA, KPNIH32_21200.
  D-Glycerate => 2-Phospho-D-glycerate. D-Glycerate + ATP <=> 2-Phospho-D-glycerate + ADP (R08572, EC 2.7.1.165). Catalysed by glycerate 2-kinase: KPNIH32_13410, KPNIH32_22000, KPNIH32_24410; glycerate 2-kinase: KPNIH32_11095.
  2-Phospho-D-glycerate <=> 3-Phospho-D-glycerate (R01518, EC 5.4.2.11, 5.4.2.12). Catalysed by 2,3-bisphosphoglycerate-dependent phosphoglycerate mutase: gpmA (KPNIH32_08320); 2,3-bisphosphoglycerate-independent phosphoglycerate mutase: KPNIH32_26670; 2,3-bisphosphoglycerate-dependent phosphoglycerate mutase: KPNIH32_03780.

## Modules complete in this genome
  Serine biosynthesis, glycerate-3P => serine (M00020)
  Cysteine biosynthesis, homocysteine + serine => cysteine (M00338)
  Threonine biosynthesis, aspartate => homoserine => threonine (M00018)
  Betaine biosynthesis, choline => betaine (M00555)
  Glycine cleavage system (M00621)
